Transport reactions in Homo sapiens (part 5 of 22)
Subsystem of blankName (saracardoso/Metabolic_Models), a genome-scale metabolic model of Homo sapiens. It holds 4034 reactions and 586 genes.

- arginine [mitochondria] + H+ [cytosol] + histidine [cytosol] => arginine [cytosol] + H+ [mitochondria] + histidine [mitochondria]. MAR06309, encoded by SLC25A2. PMID 14598172. MetaNetX MNXR100651. Closed in the default model.
- arginine [cytosol] + citrulline [mitochondria] + H+ [inner mitochondria] => arginine [mitochondria] + citrulline [cytosol] + H+ [mitochondria]. MAR06312, encoded by SLC25A2. PMID 14598172. MetaNetX MNXR106290. Closed in the default model.
- arginine [mitochondria] + citrulline [cytosol] + H+ [cytosol] => arginine [cytosol] + citrulline [mitochondria] + H+ [mitochondria]. MAR06311, encoded by SLC25A2. PMID 14598172. MetaNetX MNXR106281. Closed in the default model.
- arginine [cytosol] + H+ [inner mitochondria] => arginine [mitochondria] + H+ [mitochondria]. MAR06323, encoded by SLC25A15 or SLC25A2. PMID 14598172, 18406340. MetaNetX MNXR95954. Closed in the default model.
- arginine [mitochondria] + H+ [cytosol] => arginine [cytosol] + H+ [mitochondria]. MAR06324, encoded by SLC25A15 or SLC25A2. PMID 14598172, 8132483. MetaNetX MNXR95954. Closed in the default model.
- arginine [cytosol] + H+ [mitochondria] <=> arginine [mitochondria] + H+ [cytosol]. Arginine Mitochondrial Transport via Ornithine Carrier (EC 4.3.2.1), encoded by SLC25A15 or SLC25A2. PMID 14598172. MetaNetX MNXR95954.
- arginine [cytosol] + glutamine [extracellular] + H+ [extracellular] => arginine [extracellular] + glutamine [cytosol] + H+ [cytosol]. Transport of Glutamine by Y+Lat1 Or Y+Lat2 with Symporter of H, encoded by (SLC7A6 and SLC3A2) or (SLC7A7 and SLC3A2). PMID 11546643, 18195088. MetaNetX MNXR100264.
- arginine [extracellular] + chloride [extracellular] + 2 Na+ [extracellular] => arginine [cytosol] + chloride [cytosol] + 2 Na+ [cytosol]. MAR09592, encoded by SLC6A9 or SLC6A14. Closed in the default model.
- arginine [cytosol] + histidine [extracellular] + Na+ [extracellular] => arginine [extracellular] + histidine [cytosol] + Na+ [cytosol]. Transport of L-Histidine by Y+Lat1 Or Y+Lat2 Transporters, encoded by (SLC7A6 and SLC3A2) or (SLC7A7 and SLC3A2). PMID 11546643, 18195088. MetaNetX MNXR100650.
- arginine [extracellular] + chloride [extracellular] + Na+ [extracellular] => arginine [cytosol] + chloride [cytosol] + Na+ [cytosol]. Arginine Transport by B0At3, encoded by CLTRN and SLC6A18. Closed in the default model.
- arginine [cytosol] + H+ [extracellular] + histidine [extracellular] => arginine [extracellular] + H+ [cytosol] + histidine [cytosol]. Transport of Histidine by Y+Lat1 Or Y+Lat2 with Symporter of H, encoded by (SLC7A6 and SLC3A2) or (SLC7A7 and SLC3A2). PMID 11546643, 18195088. MetaNetX MNXR100651.
- arginine [extracellular] + putrescine [cytosol] => arginine [cytosol] + putrescine [extracellular]. Putrescine Export via Putrescine/Arginine Exchanger (EC 3.6.3.44), encoded by SLC7A7 and SLC3A2.
- arginine [cytosol] + H+ [extracellular] + leucine [extracellular] => arginine [extracellular] + H+ [cytosol] + leucine [cytosol]. Transport of Leucine by Y+Lat1 Or Y+Lat2 with Symporter of H, encoded by (SLC7A6 and SLC3A2) or (SLC7A7 and SLC3A2). PMID 11546643, 18195088. MetaNetX MNXR101059.
- arginine [extracellular] + N1-acetylspermidine [cytosol] => arginine [cytosol] + N1-acetylspermidine [extracellular]. Transport by Y+Lat-2 into Extracellular Space, encoded by SLC7A6 and SLC3A2. PMID 18660501.
- arginine [cytosol] + H+ [extracellular] + methionine [extracellular] => arginine [extracellular] + H+ [cytosol] + methionine [cytosol]. Transport of Methionine by Y+Lat1 Or Y+Lat2 with Symporter of H, encoded by (SLC7A6 and SLC3A2) or (SLC7A7 and SLC3A2). PMID 11546643, 18195088. MetaNetX MNXR101494.
- methionine [cytosol] => methionine [extracellular]. MAR05073, encoded by (SLC7A8 and SLC3A2) or SLC7A2 or SLC7A5 or SLC36A1 or SLC7A1 or SLC43A1 or SLC7A7 or SLC7A3 or SLC43A2. PMID 12930836, 16288981, 911815, 10049700, 10574970, 11389679, 11557028, 11564694, 12824232, 14574404. MetaNetX MNXR101493. Closed in the default model.
- methionine [extracellular] + Na+ [extracellular] => methionine [cytosol] + Na+ [cytosol]. MAR05324, encoded by SLC6A15 or SLC38A1 or SLC38A2 or SLC38A4 or SLC6A19 or SLC22A5 or SLC6A14. PMID 12845534. MetaNetX MNXR101492. Closed in the default model.
- glycine [cytosol] + methionine [extracellular] <=> glycine [extracellular] + methionine [cytosol]. MAR05461, encoded by SLC7A5. PMID 14770309, 14770310. MetaNetX MNXR105506.
- glycine [extracellular] => glycine [cytosol]. MAR05076, encoded by (SLC7A8 and SLC3A2) or SLC7A2 or SLC7A5 or SLC36A1 or SLC7A10 or SLC7A1 or SLC43A1 or SLC7A7 or SLC6A18 or SLC7A3 or SLC43A2. PMID 12930836, 16288981, 911815, 10049700, 10574970, 11389679, 11557028, 11564694, 12824232, 14574404. MetaNetX MNXR100368. Closed in the default model.
- glutamine [cytosol] + glycine [extracellular] <=> glutamine [extracellular] + glycine [cytosol]. MAR05459, encoded by SLC7A5. PMID 14770309, 14770310. MetaNetX MNXR105505.
- glutamine [extracellular] + Na+ [extracellular] => glutamine [cytosol] + Na+ [cytosol]. MAR05308, encoded by SLC6A15 or SLC1A5 or SLC38A1 or SLC38A2 or SLC38A4 or SLC6A19 or SLC6A14. PMID 12845534, 10823827, 11452978, 15632147. MetaNetX MNXR100261. Closed in the default model.
- glutamine [cytosol] => glutamine [extracellular]. MAR05078, encoded by (SLC7A8 and SLC3A2) or SLC7A2 or SLC7A5 or SLC36A1 or SLC7A1 or SLC43A1 or SLC7A7 or SLC7A3 or SLC43A2. PMID 12930836, 16288981, 911815, 10049700, 10574970, 11389679, 11557028, 11564694, 12824232, 14574404. MetaNetX MNXR100259. Closed in the default model.
- glutamine [extracellular] + H+ [cytosol] + 2 Na+ [extracellular] => glutamine [cytosol] + H+ [extracellular] + 2 Na+ [cytosol]. MAR05310, encoded by SLC38A5 or SLC38A3. MetaNetX MNXR100263.
- glutamine [cytosol] + serine [extracellular] <=> glutamine [extracellular] + serine [cytosol]. MAR05487, encoded by SLC7A5 or SLC7A10 or SLC3A2. PMID 14770309, 14770310. MetaNetX MNXR104341.
- glutamine [cytosol] + methionine [extracellular] <=> glutamine [extracellular] + methionine [cytosol]. MAR05488, encoded by SLC7A5. PMID 14770309, 14770310. MetaNetX MNXR105529.
- glutamine [cytosol] + tryptophan [extracellular] <=> glutamine [extracellular] + tryptophan [cytosol]. MAR05489, encoded by SLC7A5. PMID 14770309, 14770310. MetaNetX MNXR105530.
- glutamine [cytosol] + phenylalanine [extracellular] <=> glutamine [extracellular] + phenylalanine [cytosol]. MAR05490, encoded by SLC7A5. PMID 14770309, 14770310. MetaNetX MNXR105531.
- glutamine [cytosol] + tyrosine [extracellular] <=> glutamine [extracellular] + tyrosine [cytosol]. MAR05491, encoded by SLC7A5. PMID 14770309, 14770310. MetaNetX MNXR105532.
- cysteine [cytosol] + glutamine [extracellular] <=> cysteine [extracellular] + glutamine [cytosol]. MAR05492, encoded by (SLC7A10 and SLC3A2) or (SLC7A5 and SLC3A2). PMID 14770309, 14770310. MetaNetX MNXR97000.
- cysteine [extracellular] => cysteine [cytosol]. MAR05084, encoded by (SLC7A8 and SLC3A2) or SLC7A2 or SLC7A5 or SLC36A1 or SLC7A10 or SLC7A1 or SLC43A1 or SLC7A7 or SLC7A3 or SLC43A2. PMID 12930836, 16288981, 911815, 10049700, 10574970, 11389679, 11557028, 11564694, 12824232, 14574404. MetaNetX MNXR97029. Closed in the default model.
- cysteine [cytosol] + glycine [extracellular] <=> cysteine [extracellular] + glycine [cytosol]. MAR05465, encoded by (SLC7A8 and SLC3A2) or SLC7A5. PMID 14770309, 14770310. MetaNetX MNXR97001.
- cysteine [cytosol] + serine [extracellular] <=> cysteine [extracellular] + serine [cytosol]. MAR05504, encoded by SLC7A5. PMID 14770309, 14770310. MetaNetX MNXR105543.
- cysteine [cytosol] + methionine [extracellular] <=> cysteine [extracellular] + methionine [cytosol]. MAR05515, encoded by SLC7A5. PMID 14770309, 14770310. MetaNetX MNXR105554.
- cysteine [cytosol] + tryptophan [extracellular] <=> cysteine [extracellular] + tryptophan [cytosol]. MAR05525, encoded by SLC7A5. PMID 14770309, 14770310. MetaNetX MNXR105563.
- cysteine [cytosol] + phenylalanine [extracellular] <=> cysteine [extracellular] + phenylalanine [cytosol]. MAR05534, encoded by SLC7A5 or ABCA1. PMID 14770309, 14770310. MetaNetX MNXR97006.
- cysteine [cytosol] + tyrosine [extracellular] <=> cysteine [extracellular] + tyrosine [cytosol]. MAR05542, encoded by SLC7A5. PMID 14770309, 14770310. MetaNetX MNXR105573.
- cysteine [extracellular] + leucine [cytosol] => cysteine [cytosol] + leucine [extracellular]. MAR05550, encoded by SLC7A9 and SLC3A1. PMID 14770309, 14770310. MetaNetX MNXR105581. Closed in the default model.
- cysteine [cytosol] + proline [extracellular] <=> cysteine [extracellular] + proline [cytosol]. MAR05551, encoded by SLC7A5. PMID 14770309, 14770310. MetaNetX MNXR105582.
- asparagine [cytosol] + cysteine [extracellular] <=> asparagine [extracellular] + cysteine [cytosol]. MAR05552, encoded by SLC7A5. PMID 14770309, 14770310. MetaNetX MNXR105583.
- asparagine [extracellular] => asparagine [cytosol]. MAR05088, encoded by (SLC7A8 and SLC3A2) or SLC7A2 or SLC7A5 or SLC36A1 or SLC7A1 or SLC43A1 or SLC7A7 or SLC7A3 or SLC43A2. PMID 12930836, 16288981, 911815, 10049700, 10574970, 11389679, 11557028, 11564694, 12824232, 14574404. MetaNetX MNXR96069. Closed in the default model.
- asparagine [cytosol] + glycine [extracellular] <=> asparagine [extracellular] + glycine [cytosol]. MAR05468, encoded by SLC7A5. PMID 14770309, 14770310. MetaNetX MNXR105512.
- asparagine [extracellular] + Na+ [extracellular] => asparagine [cytosol] + Na+ [cytosol]. MAR05311, encoded by SLC6A15 or SLC38A1 or SLC38A2 or SLC38A4 or SLC6A14. PMID 12845534, 10823827, 11452978, 15632147. MetaNetX MNXR96057. Closed in the default model.
- asparagine [cytosol] + glutamine [extracellular] <=> asparagine [extracellular] + glutamine [cytosol]. MAR05495, encoded by SLC7A5. PMID 14770309, 14770310. MetaNetX MNXR105535.
- asparagine [extracellular] + H+ [cytosol] + 2 Na+ [extracellular] => asparagine [cytosol] + H+ [extracellular] + 2 Na+ [cytosol]. MAR05313, encoded by SLC38A5 or SLC38A3. MetaNetX MNXR96068.
- asparagine [cytosol] + serine [extracellular] <=> asparagine [extracellular] + serine [cytosol]. MAR05507, encoded by SLC7A5. PMID 14770309, 14770310. MetaNetX MNXR105546.
- asparagine [cytosol] + methionine [extracellular] <=> asparagine [extracellular] + methionine [cytosol]. MAR05518, encoded by SLC7A5. PMID 14770309, 14770310. MetaNetX MNXR105556.
- asparagine [cytosol] + tryptophan [extracellular] <=> asparagine [extracellular] + tryptophan [cytosol]. MAR05528, encoded by SLC7A5 or ABCA1. PMID 14770309, 14770310. MetaNetX MNXR105566.
- asparagine [cytosol] + phenylalanine [extracellular] <=> asparagine [extracellular] + phenylalanine [cytosol]. MAR05537, encoded by SLC7A5 or ABCA1. PMID 14770309, 14770310. MetaNetX MNXR96058.
- asparagine [cytosol] + tyrosine [extracellular] <=> asparagine [extracellular] + tyrosine [cytosol]. MAR05545, encoded by SLC7A5. PMID 14770309, 14770310. MetaNetX MNXR105576.
- asparagine [cytosol] + leucine [extracellular] <=> asparagine [extracellular] + leucine [cytosol]. MAR05558, encoded by SLC7A5. PMID 14770309, 14770310. MetaNetX MNXR105589.
- asparagine [cytosol] + proline [extracellular] <=> asparagine [extracellular] + proline [cytosol]. MAR05563, encoded by SLC7A5. PMID 14770309, 14770310. MetaNetX MNXR105592.
- asparagine [cytosol] + valine [extracellular] <=> asparagine [extracellular] + valine [cytosol]. MAR05568, encoded by SLC7A5. PMID 14770309, 14770310. MetaNetX MNXR105597.
- asparagine [cytosol] + threonine [extracellular] <=> asparagine [extracellular] + threonine [cytosol]. MAR05569, encoded by SLC7A5. PMID 14770309, 14770310. MetaNetX MNXR105598.
- asparagine [cytosol] + homoserine [extracellular] <=> asparagine [extracellular] + homoserine [cytosol]. MAR05570, encoded by SLC7A5. PMID 14770309, 14770310. MetaNetX MNXR105599.
- asparagine [cytosol] + isoleucine [extracellular] <=> asparagine [extracellular] + isoleucine [cytosol]. MAR05571, encoded by SLC7A5. PMID 14770309, 14770310. MetaNetX MNXR105600.
- asparagine [extracellular] + glycine [cytosol] + Na+ [extracellular] => asparagine [cytosol] + glycine [extracellular] + Na+ [cytosol]. MAR05752, encoded by SLC7A6. PMID 14770309, 14770310. MetaNetX MNXR105759.
- asparagine [cytosol] + glycine [extracellular] + Na+ [extracellular] => asparagine [extracellular] + glycine [cytosol] + Na+ [cytosol]. MAR05597, encoded by SLC7A6 or SLC7A5. PMID 14770309, 14770310. MetaNetX MNXR105624.
- asparagine [extracellular] + glutamine [cytosol] + Na+ [extracellular] => asparagine [cytosol] + glutamine [extracellular] + Na+ [cytosol]. MAR05754, encoded by SLC7A6 or SLC1A5. PMID 14770309, 14770310. MetaNetX MNXR96055.
- asparagine [cytosol] + glutamine [extracellular] + Na+ [extracellular] => asparagine [extracellular] + glutamine [cytosol] + Na+ [cytosol]. MAR05627, encoded by SLC7A6 or SLC1A5. PMID 14770309, 14770310. MetaNetX MNXR100247.
- asparagine [extracellular] + Na+ [extracellular] + serine [cytosol] => asparagine [cytosol] + Na+ [cytosol] + serine [extracellular]. MAR05755, encoded by SLC7A6 or SLC1A5. PMID 14770309, 14770310. MetaNetX MNXR96061.
- asparagine [cytosol] + Na+ [extracellular] + serine [extracellular] => asparagine [extracellular] + Na+ [cytosol] + serine [cytosol]. MAR05642, encoded by SLC7A6 or SLC1A5. PMID 14770309, 14770310. MetaNetX MNXR104331.
- asparagine [extracellular] + methionine [cytosol] + Na+ [extracellular] => asparagine [cytosol] + methionine [extracellular] + Na+ [cytosol]. MAR05756, encoded by SLC7A6. PMID 14770309, 14770310. MetaNetX MNXR105760.
- asparagine [cytosol] + methionine [extracellular] + Na+ [extracellular] => asparagine [extracellular] + methionine [cytosol] + Na+ [cytosol]. MAR05657, encoded by SLC7A6 or SLC7A5. PMID 14770309, 14770310. MetaNetX MNXR105669.
- asparagine [extracellular] + Na+ [extracellular] + tryptophan [cytosol] => asparagine [cytosol] + Na+ [cytosol] + tryptophan [extracellular]. MAR05757, encoded by SLC7A6. PMID 14770309, 14770310. MetaNetX MNXR105761.
- asparagine [cytosol] + Na+ [extracellular] + tryptophan [extracellular] => asparagine [extracellular] + Na+ [cytosol] + tryptophan [cytosol]. MAR05672, encoded by SLC7A6 or SLC7A5. PMID 14770309, 14770310. MetaNetX MNXR105684.
- asparagine [extracellular] + Na+ [extracellular] + phenylalanine [cytosol] => asparagine [cytosol] + Na+ [cytosol] + phenylalanine [extracellular]. MAR05758, encoded by SLC7A6. PMID 14770309, 14770310. MetaNetX MNXR105762.
- asparagine [cytosol] + Na+ [extracellular] + phenylalanine [extracellular] => asparagine [extracellular] + Na+ [cytosol] + phenylalanine [cytosol]. MAR05687, encoded by SLC7A6. PMID 14770309, 14770310. MetaNetX MNXR105699.
- asparagine [extracellular] + Na+ [extracellular] + tyrosine [cytosol] => asparagine [cytosol] + Na+ [cytosol] + tyrosine [extracellular]. MAR05759, encoded by SLC7A6. PMID 14770309, 14770310. MetaNetX MNXR105763.
- asparagine [cytosol] + Na+ [extracellular] + tyrosine [extracellular] => asparagine [extracellular] + Na+ [cytosol] + tyrosine [cytosol]. MAR05702, encoded by SLC7A6. PMID 14770309, 14770310. MetaNetX MNXR105714.
- asparagine [extracellular] + cysteine [cytosol] + Na+ [extracellular] => asparagine [cytosol] + cysteine [extracellular] + Na+ [cytosol]. MAR05760, encoded by SLC7A6 or SLC1A5. PMID 14770309, 14770310. MetaNetX MNXR96054.
- asparagine [cytosol] + cysteine [extracellular] + Na+ [extracellular] => asparagine [extracellular] + cysteine [cytosol] + Na+ [cytosol]. MAR05717, encoded by SLC7A6 or SLC1A5 or SLC1A4. PMID 14770309, 14770310. MetaNetX MNXR96989.
- asparagine [extracellular] + leucine [cytosol] + Na+ [extracellular] => asparagine [cytosol] + leucine [extracellular] + Na+ [cytosol]. MAR05761, encoded by SLC7A6. PMID 14770309, 14770310. MetaNetX MNXR105764.
- asparagine [cytosol] + leucine [extracellular] + Na+ [extracellular] => asparagine [extracellular] + leucine [cytosol] + Na+ [cytosol]. MAR05732, encoded by SLC7A6. PMID 14770309, 14770310. MetaNetX MNXR105739.
- asparagine [extracellular] + Na+ [extracellular] + proline [cytosol] => asparagine [cytosol] + Na+ [cytosol] + proline [extracellular]. MAR05762, encoded by SLC7A6. PMID 14770309, 14770310. MetaNetX MNXR105765.
- asparagine [cytosol] + Na+ [extracellular] + proline [extracellular] => asparagine [extracellular] + Na+ [cytosol] + proline [cytosol]. MAR05747, encoded by SLC7A6. PMID 14770309, 14770310. MetaNetX MNXR105754.
- asparagine [extracellular] + Na+ [extracellular] + valine [cytosol] => asparagine [cytosol] + Na+ [cytosol] + valine [extracellular]. MAR05763, encoded by SLC7A6. PMID 14770309, 14770310. MetaNetX MNXR105766.
- asparagine [cytosol] + Na+ [extracellular] + valine [extracellular] => asparagine [extracellular] + Na+ [cytosol] + valine [cytosol]. MAR05778, encoded by SLC7A6. PMID 14770309, 14770310. MetaNetX MNXR105780.
- asparagine [extracellular] + Na+ [extracellular] + threonine [cytosol] => asparagine [cytosol] + Na+ [cytosol] + threonine [extracellular]. MAR05764, encoded by SLC7A6 or SLC1A5. PMID 14770309, 14770310. MetaNetX MNXR96062.
- asparagine [cytosol] + Na+ [extracellular] + threonine [extracellular] => asparagine [extracellular] + Na+ [cytosol] + threonine [cytosol]. MAR05793, encoded by SLC7A6 or SLC1A5. PMID 14770309, 14770310. MetaNetX MNXR104836.
- asparagine [extracellular] + homoserine [cytosol] + Na+ [extracellular] => asparagine [cytosol] + homoserine [extracellular] + Na+ [cytosol]. MAR05765, encoded by SLC7A6. PMID 14770309, 14770310. MetaNetX MNXR105767.
- asparagine [cytosol] + homoserine [extracellular] + Na+ [extracellular] => asparagine [extracellular] + homoserine [cytosol] + Na+ [cytosol]. MAR05808, encoded by SLC7A6. PMID 14770309, 14770310. MetaNetX MNXR105805.
- asparagine [extracellular] + isoleucine [cytosol] + Na+ [extracellular] => asparagine [cytosol] + isoleucine [extracellular] + Na+ [cytosol]. MAR05766, encoded by SLC7A6. PMID 14770309, 14770310. MetaNetX MNXR105768.
- asparagine [cytosol] + isoleucine [extracellular] + Na+ [extracellular] => asparagine [extracellular] + isoleucine [cytosol] + Na+ [cytosol]. MAR05823, encoded by SLC7A6. PMID 14770309, 14770310. MetaNetX MNXR105820.
- asparagine [extracellular] + lysine [cytosol] + Na+ [extracellular] => asparagine [cytosol] + lysine [extracellular] + Na+ [cytosol]. MAR05882, encoded by SLC7A6. PMID 14770309, 14770310. MetaNetX MNXR105878.
- asparagine [cytosol] + lysine [extracellular] => asparagine [extracellular] + lysine [cytosol]. MAR05918, encoded by SLC7A9 and SLC7A6 and SLC3A1. PMID 14770309, 14770310. MetaNetX MNXR105914. Closed in the default model.
- asparagine [extracellular] + Na+ [extracellular] + ornithine [cytosol] => asparagine [cytosol] + Na+ [cytosol] + ornithine [extracellular]. MAR05884, encoded by SLC7A6. PMID 14770309, 14770310. MetaNetX MNXR105880.
- asparagine [cytosol] + ornithine [extracellular] => asparagine [extracellular] + ornithine [cytosol]. MAR05950, encoded by SLC7A9 and SLC7A6 and SLC3A1. PMID 14770309, 14770310. MetaNetX MNXR105944. Closed in the default model.
- asparagine [extracellular] + histidine [cytosol] + Na+ [extracellular] => asparagine [cytosol] + histidine [extracellular] + Na+ [cytosol]. MAR05885, encoded by SLC7A6. PMID 14770309, 14770310. MetaNetX MNXR105881.
- asparagine [cytosol] + histidine [extracellular] => asparagine [extracellular] + histidine [cytosol]. MAR05966, encoded by SLC7A9 and SLC7A6 and SLC3A1. PMID 14770309, 14770310. MetaNetX MNXR105960. Closed in the default model.
- asparagine [extracellular] + citrulline [cytosol] + Na+ [extracellular] => asparagine [cytosol] + citrulline [extracellular] + Na+ [cytosol]. MAR05886, encoded by SLC7A6. PMID 14770309, 14770310. MetaNetX MNXR105882.
- asparagine [cytosol] + citrulline [extracellular] => asparagine [extracellular] + citrulline [cytosol]. MAR05982, encoded by SLC7A9 and SLC7A6 and SLC3A1. PMID 14770309, 14770310. MetaNetX MNXR105976. Closed in the default model.
- asparagine [extracellular] + H+ [cytosol] + Na+ [extracellular] => asparagine [cytosol] + H+ [extracellular] + Na+ [cytosol]. MAR06382, encoded by SLC38A5 or SLC38A1 or SLC38A2 or SLC38A4 or SLC6A14. PMID 12845534. MetaNetX MNXR96057. Closed in the default model.
- asparagine [cytosol] => asparagine [mitochondria]. MAR05096, no gene assigned. PMID 11452978. MetaNetX MNXR96069. Closed in the default model.
- asparagine [extracellular] + chloride [extracellular] + 2 Na+ [extracellular] => asparagine [cytosol] + chloride [cytosol] + 2 Na+ [cytosol]. Transport of L-Asparagine by Atb0 Transporter, encoded by SLC6A14. PMID 18195088. MetaNetX MNXR96053. Closed in the default model.
- asparagine [extracellular] + chloride [extracellular] + Na+ [extracellular] => asparagine [cytosol] + chloride [cytosol] + Na+ [cytosol]. Asparagine Transport by B0At3, encoded by CLTRN and SLC6A18. Closed in the default model.
- citrulline [cytosol] => citrulline [extracellular]. MAR04849, encoded by SLC7A2. PMID 14770310, 11004451, 15465786, 16082501, 17466261, 7718542, 10049700, 10072483, 10391915, 10574970, 11311135, 11389679, 11557028, 11564694, 11742812, 11827462, 12117417, 12824232, 14574404, 7690540, 9751058, 9759917, 12883891, 16288981, 1904693, 4424190, 6432599, 9868191. MetaNetX MNXR96735. Closed in the default model.
- citrulline [extracellular] + H+ [extracellular] + ornithine [cytosol] => citrulline [cytosol] + H+ [cytosol] + ornithine [extracellular]. MAR04995, no gene assigned. PMID 14770309, 14770310. MetaNetX MNXR105405. Closed in the default model.
- citrulline [cytosol] + lysine [extracellular] <=> citrulline [extracellular] + lysine [cytosol]. MAR05581, encoded by SLC7A6 or SLC7A5. PMID 14770309, 14770310. MetaNetX MNXR105609.
- citrulline [cytosol] + histidine [extracellular] <=> citrulline [extracellular] + histidine [cytosol]. MAR05586, encoded by SLC7A6 or SLC7A5. PMID 14770309, 14770310. MetaNetX MNXR105613.
- citrulline [extracellular] + glycine [cytosol] => citrulline [cytosol] + glycine [extracellular]. MAR05971, encoded by SLC7A9 and SLC7A6 and SLC3A1. PMID 14770309, 14770310. MetaNetX MNXR105965. Closed in the default model.
- citrulline [cytosol] + glycine [extracellular] + Na+ [extracellular] => citrulline [extracellular] + glycine [cytosol] + Na+ [cytosol]. MAR05831, encoded by SLC7A6. PMID 14770309, 14770310. MetaNetX MNXR105828.
- citrulline [extracellular] + glutamine [cytosol] => citrulline [cytosol] + glutamine [extracellular]. MAR05973, encoded by SLC7A9 and SLC7A6 and SLC3A1. PMID 14770309, 14770310. MetaNetX MNXR105967. Closed in the default model.
- citrulline [cytosol] + glutamine [extracellular] + Na+ [extracellular] => citrulline [extracellular] + glutamine [cytosol] + Na+ [cytosol]. MAR05841, encoded by SLC7A6. PMID 14770309, 14770310. MetaNetX MNXR105838.
- citrulline [extracellular] + serine [cytosol] => citrulline [cytosol] + serine [extracellular]. MAR05974, encoded by SLC7A9 and SLC7A6 and SLC3A1. PMID 14770309, 14770310. MetaNetX MNXR105968. Closed in the default model.
- citrulline [cytosol] + Na+ [extracellular] + serine [extracellular] => citrulline [extracellular] + Na+ [cytosol] + serine [cytosol]. MAR05846, encoded by SLC7A6. PMID 14770309, 14770310. MetaNetX MNXR105842.
- citrulline [extracellular] + methionine [cytosol] => citrulline [cytosol] + methionine [extracellular]. MAR05975, encoded by SLC7A9 and SLC7A6 and SLC3A1. PMID 14770309, 14770310. MetaNetX MNXR105969. Closed in the default model.
- citrulline [cytosol] + methionine [extracellular] + Na+ [extracellular] => citrulline [extracellular] + methionine [cytosol] + Na+ [cytosol]. MAR05851, encoded by SLC7A6. PMID 14770309, 14770310. MetaNetX MNXR105847.
- citrulline [extracellular] + tryptophan [cytosol] => citrulline [cytosol] + tryptophan [extracellular]. MAR05976, encoded by SLC7A9 and SLC7A6 and SLC3A1. PMID 14770309, 14770310. MetaNetX MNXR105970. Closed in the default model.
- citrulline [cytosol] + Na+ [extracellular] + tryptophan [extracellular] => citrulline [extracellular] + Na+ [cytosol] + tryptophan [cytosol]. MAR05856, encoded by SLC7A6. PMID 14770309, 14770310. MetaNetX MNXR105852.
- citrulline [extracellular] + phenylalanine [cytosol] => citrulline [cytosol] + phenylalanine [extracellular]. MAR05977, encoded by SLC7A9 and SLC7A6 and SLC3A1. PMID 14770309, 14770310. MetaNetX MNXR105971. Closed in the default model.
- citrulline [cytosol] + Na+ [extracellular] + phenylalanine [extracellular] => citrulline [extracellular] + Na+ [cytosol] + phenylalanine [cytosol]. MAR05861, encoded by SLC7A6. PMID 14770309, 14770310. MetaNetX MNXR105857.
- citrulline [extracellular] + tyrosine [cytosol] => citrulline [cytosol] + tyrosine [extracellular]. MAR05978, encoded by SLC7A9 and SLC7A6 and SLC3A1. PMID 14770309, 14770310. MetaNetX MNXR105972. Closed in the default model.
- citrulline [cytosol] + Na+ [extracellular] + tyrosine [extracellular] => citrulline [extracellular] + Na+ [cytosol] + tyrosine [cytosol]. MAR05866, encoded by SLC7A6. PMID 14770309, 14770310. MetaNetX MNXR105862.
- citrulline [extracellular] + cysteine [cytosol] => citrulline [cytosol] + cysteine [extracellular]. MAR05979, encoded by SLC7A9 and SLC7A6 and SLC3A1. PMID 14770309, 14770310. MetaNetX MNXR105973. Closed in the default model.
- citrulline [cytosol] + cysteine [extracellular] + Na+ [extracellular] => citrulline [extracellular] + cysteine [cytosol] + Na+ [cytosol]. MAR05871, encoded by SLC7A6. PMID 14770309, 14770310. MetaNetX MNXR105867.
- citrulline [extracellular] + leucine [cytosol] => citrulline [cytosol] + leucine [extracellular]. MAR05980, encoded by SLC7A9 and SLC7A6 and SLC3A1. PMID 14770309, 14770310. MetaNetX MNXR105974. Closed in the default model.
- citrulline [cytosol] + leucine [extracellular] + Na+ [extracellular] => citrulline [extracellular] + leucine [cytosol] + Na+ [cytosol]. MAR05876, encoded by SLC7A6. PMID 14770309, 14770310. MetaNetX MNXR105872.
- citrulline [extracellular] + proline [cytosol] => citrulline [cytosol] + proline [extracellular]. MAR05981, encoded by SLC7A9 and SLC7A6 and SLC3A1. PMID 14770309, 14770310. MetaNetX MNXR105975. Closed in the default model.
- citrulline [cytosol] + Na+ [extracellular] + proline [extracellular] => citrulline [extracellular] + Na+ [cytosol] + proline [cytosol]. MAR05881, encoded by SLC7A6. PMID 14770309, 14770310. MetaNetX MNXR105877.
- citrulline [extracellular] + valine [cytosol] => citrulline [cytosol] + valine [extracellular]. MAR05983, encoded by SLC7A9 and SLC7A6 and SLC3A1. PMID 14770309, 14770310. MetaNetX MNXR105977. Closed in the default model.
- citrulline [cytosol] + Na+ [extracellular] + valine [extracellular] => citrulline [extracellular] + Na+ [cytosol] + valine [cytosol]. MAR05891, encoded by SLC7A6. PMID 14770309, 14770310. MetaNetX MNXR105887.
- citrulline [extracellular] + threonine [cytosol] => citrulline [cytosol] + threonine [extracellular]. MAR05984, encoded by SLC7A9 and SLC7A6 and SLC3A1. PMID 14770309, 14770310. MetaNetX MNXR105978. Closed in the default model.
- citrulline [cytosol] + Na+ [extracellular] + threonine [extracellular] => citrulline [extracellular] + Na+ [cytosol] + threonine [cytosol]. MAR05896, encoded by SLC7A6. PMID 14770309, 14770310. MetaNetX MNXR105892.
- citrulline [extracellular] + homoserine [cytosol] => citrulline [cytosol] + homoserine [extracellular]. MAR05985, encoded by SLC7A9 and SLC7A6 and SLC3A1. PMID 14770309, 14770310. MetaNetX MNXR105979. Closed in the default model.
- citrulline [cytosol] + homoserine [extracellular] + Na+ [extracellular] => citrulline [extracellular] + homoserine [cytosol] + Na+ [cytosol]. MAR05901, encoded by SLC7A6. PMID 14770309, 14770310. MetaNetX MNXR105897.
- citrulline [extracellular] + isoleucine [cytosol] => citrulline [cytosol] + isoleucine [extracellular]. MAR05986, encoded by SLC7A9 and SLC7A6 and SLC3A1. PMID 14770309, 14770310. MetaNetX MNXR105980. Closed in the default model.
- citrulline [cytosol] + isoleucine [extracellular] + Na+ [extracellular] => citrulline [extracellular] + isoleucine [cytosol] + Na+ [cytosol]. MAR05906, encoded by SLC7A6. PMID 14770309, 14770310. MetaNetX MNXR105902.
- isoleucine [cytosol] => isoleucine [extracellular]. MAR05092, encoded by (SLC7A8 and SLC3A2) or SLC7A2 or SLC7A5 or SLC36A1 or SLC7A1 or SLC43A1 or SLC7A7 or SLC7A3 or SLC43A2. PMID 12930836, 16288981, 911815, 10049700, 10574970, 11389679, 11557028, 11564694, 12824232, 14574404. MetaNetX MNXR100824. Closed in the default model.
- isoleucine [extracellular] + Na+ [extracellular] => isoleucine [cytosol] + Na+ [cytosol]. MAR05316, encoded by SLC6A15 or SLC6A19 or SLC6A14. PMID 12930836, 17322374. MetaNetX MNXR100823.
- glycine [cytosol] + isoleucine [extracellular] <=> glycine [extracellular] + isoleucine [cytosol]. MAR05472, encoded by SLC7A5. PMID 14770309, 14770310. MetaNetX MNXR105515.
- glycine [extracellular] + Na+ [extracellular] => glycine [cytosol] + Na+ [cytosol]. MAR05320, encoded by SLC38A1 or SLC38A2 or SLC38A4 or SLC6A19 or SLC6A14. PMID 12845534, 10823827, 11452978, 15632147. MetaNetX MNXR100351. Closed in the default model.
- glycine [cytosol] + serine [extracellular] <=> glycine [extracellular] + serine [cytosol]. MAR05460, encoded by SLC7A5 or SLC7A10 or SLC3A2. PMID 14770309, 14770310. MetaNetX MNXR104342.
- glycine [cytosol] + tryptophan [extracellular] <=> glycine [extracellular] + tryptophan [cytosol]. MAR05462, encoded by SLC7A5. PMID 14770309, 14770310. MetaNetX MNXR105507.
- glycine [cytosol] + phenylalanine [extracellular] <=> glycine [extracellular] + phenylalanine [cytosol]. MAR05463, encoded by SLC7A5. PMID 14770309, 14770310. MetaNetX MNXR105508.
- glycine [cytosol] + tyrosine [extracellular] <=> glycine [extracellular] + tyrosine [cytosol]. MAR05464, encoded by SLC7A5. PMID 14770309, 14770310. MetaNetX MNXR105509.
- glycine [cytosol] + leucine [extracellular] <=> glycine [extracellular] + leucine [cytosol]. MAR05466, encoded by SLC7A5. PMID 14770309, 14770310. MetaNetX MNXR105510.
- glycine [cytosol] + proline [extracellular] <=> glycine [extracellular] + proline [cytosol]. MAR05467, encoded by SLC7A5. PMID 14770309, 14770310. MetaNetX MNXR105511.
- glycine [cytosol] + valine [extracellular] <=> glycine [extracellular] + valine [cytosol]. MAR05469, encoded by SLC7A5. PMID 14770309, 14770310. MetaNetX MNXR105513.
- glycine [cytosol] + threonine [extracellular] <=> glycine [extracellular] + threonine [cytosol]. MAR05470, encoded by SLC7A5 or SLC7A10 or SLC3A2. PMID 14770309, 14770310. MetaNetX MNXR104841.
- glycine [cytosol] + homoserine [extracellular] <=> glycine [extracellular] + homoserine [cytosol]. MAR05471, encoded by SLC7A5. PMID 14770309, 14770310. MetaNetX MNXR105514.
- glutamine [cytosol] + glycine [extracellular] + Na+ [extracellular] => glutamine [extracellular] + glycine [cytosol] + Na+ [cytosol]. MAR05588, encoded by SLC7A6 or SLC7A5. PMID 14770309, 14770310. MetaNetX MNXR105615.
- glutamine [cytosol] + leucine [extracellular] <=> glutamine [extracellular] + leucine [cytosol]. MAR05493, encoded by SLC7A5. PMID 14770309, 14770310. MetaNetX MNXR105533.
- glutamine [cytosol] + proline [extracellular] <=> glutamine [extracellular] + proline [cytosol]. MAR05494, encoded by SLC7A5. PMID 14770309, 14770310. MetaNetX MNXR105534.
- glutamine [cytosol] + valine [extracellular] <=> glutamine [extracellular] + valine [cytosol]. MAR05496, encoded by SLC7A5. PMID 14770309, 14770310. MetaNetX MNXR105536.
- glutamine [cytosol] + threonine [extracellular] <=> glutamine [extracellular] + threonine [cytosol]. MAR05497, encoded by SLC7A5 or SLC7A10 or SLC3A2. PMID 14770309, 14770310. MetaNetX MNXR104840.
- glutamine [cytosol] + homoserine [extracellular] <=> glutamine [extracellular] + homoserine [cytosol]. MAR05498, encoded by SLC7A5. PMID 14770309, 14770310. MetaNetX MNXR105537.
- glutamine [cytosol] + isoleucine [extracellular] <=> glutamine [extracellular] + isoleucine [cytosol]. MAR05499, encoded by SLC7A5. PMID 14770309, 14770310. MetaNetX MNXR105538.
- glutamine [extracellular] + glycine [cytosol] + Na+ [extracellular] => glutamine [cytosol] + glycine [extracellular] + Na+ [cytosol]. MAR05617, encoded by SLC7A6 or SLC7A5. PMID 14770309, 14770310. MetaNetX MNXR105639.
- glutamine [cytosol] + Na+ [extracellular] + serine [extracellular] => glutamine [extracellular] + Na+ [cytosol] + serine [cytosol]. MAR05634, encoded by SLC7A6 or SLC1A5. PMID 14770309, 14770310. MetaNetX MNXR104340.
- glutamine [extracellular] + Na+ [extracellular] + serine [cytosol] => glutamine [cytosol] + Na+ [cytosol] + serine [extracellular]. MAR05619, encoded by SLC7A6 or SLC1A5. PMID 14770309, 14770310. MetaNetX MNXR100251.
- glutamine [cytosol] + methionine [extracellular] + Na+ [extracellular] => glutamine [extracellular] + methionine [cytosol] + Na+ [cytosol]. MAR05649, encoded by SLC7A6 or SLC7A5. PMID 14770309, 14770310. MetaNetX MNXR105661.
- glutamine [extracellular] + methionine [cytosol] + Na+ [extracellular] => glutamine [cytosol] + methionine [extracellular] + Na+ [cytosol]. MAR05620, encoded by SLC7A6 or SLC7A5. PMID 14770309, 14770310. MetaNetX MNXR105640.
- glutamine [cytosol] + Na+ [extracellular] + tryptophan [extracellular] => glutamine [extracellular] + Na+ [cytosol] + tryptophan [cytosol]. MAR05664, encoded by SLC7A6 or SLC7A5. PMID 14770309, 14770310. MetaNetX MNXR105676.
- glutamine [extracellular] + Na+ [extracellular] + tryptophan [cytosol] => glutamine [cytosol] + Na+ [cytosol] + tryptophan [extracellular]. MAR05621, encoded by SLC7A6 or SLC7A5. PMID 14770309, 14770310. MetaNetX MNXR105641.
- glutamine [cytosol] + Na+ [extracellular] + phenylalanine [extracellular] => glutamine [extracellular] + Na+ [cytosol] + phenylalanine [cytosol]. MAR05679, encoded by SLC7A6. PMID 14770309, 14770310. MetaNetX MNXR105691.
- glutamine [extracellular] + Na+ [extracellular] + phenylalanine [cytosol] => glutamine [cytosol] + Na+ [cytosol] + phenylalanine [extracellular]. MAR05622, encoded by SLC7A6 or SLC7A5. PMID 14770309, 14770310. MetaNetX MNXR105642.
- glutamine [cytosol] + Na+ [extracellular] + tyrosine [extracellular] => glutamine [extracellular] + Na+ [cytosol] + tyrosine [cytosol]. MAR05694, encoded by SLC7A6. PMID 14770309, 14770310. MetaNetX MNXR105706.
- glutamine [extracellular] + Na+ [extracellular] + tyrosine [cytosol] => glutamine [cytosol] + Na+ [cytosol] + tyrosine [extracellular]. MAR05623, encoded by SLC7A6 or SLC7A5. PMID 14770309, 14770310. MetaNetX MNXR105643.
- cysteine [extracellular] + glutamine [cytosol] + Na+ [extracellular] => cysteine [cytosol] + glutamine [extracellular] + Na+ [cytosol]. MAR05709, encoded by SLC7A6 or SLC1A5 or SLC1A4. PMID 14770309, 14770310. MetaNetX MNXR96998.
- cysteine [cytosol] + valine [extracellular] <=> cysteine [extracellular] + valine [cytosol]. MAR05553, encoded by SLC7A5. PMID 14770309, 14770310. MetaNetX MNXR105584.
- cysteine [cytosol] + threonine [extracellular] <=> cysteine [extracellular] + threonine [cytosol]. MAR05554, encoded by SLC7A5. PMID 14770309, 14770310. MetaNetX MNXR105585.
- cysteine [cytosol] + homoserine [extracellular] <=> cysteine [extracellular] + homoserine [cytosol]. MAR05555, encoded by SLC7A5. PMID 14770309, 14770310. MetaNetX MNXR105586.
- cysteine [cytosol] + isoleucine [extracellular] <=> cysteine [extracellular] + isoleucine [cytosol]. MAR05556, encoded by SLC7A5. PMID 14770309, 14770310. MetaNetX MNXR105587.
- cysteine [extracellular] + glycine [cytosol] + Na+ [extracellular] => cysteine [cytosol] + glycine [extracellular] + Na+ [cytosol]. MAR05707, encoded by SLC7A6. PMID 14770309, 14770310. MetaNetX MNXR105719.
- cysteine [cytosol] + glycine [extracellular] + Na+ [extracellular] => cysteine [extracellular] + glycine [cytosol] + Na+ [cytosol]. MAR05594, encoded by SLC7A6 or SLC7A5. PMID 14770309, 14770310. MetaNetX MNXR105621.
- cysteine [extracellular] + Na+ [extracellular] + serine [cytosol] => cysteine [cytosol] + Na+ [cytosol] + serine [extracellular]. MAR05710, encoded by SLC7A6 or SLC1A5 or SLC1A4. PMID 14770309, 14770310. MetaNetX MNXR97009.
- cysteine [cytosol] + glutamine [extracellular] + Na+ [extracellular] => cysteine [extracellular] + glutamine [cytosol] + Na+ [cytosol]. MAR05624, encoded by SLC7A6 or SLC1A5. PMID 14770309, 14770310. MetaNetX MNXR100249.
- cysteine [extracellular] + methionine [cytosol] + Na+ [extracellular] => cysteine [cytosol] + methionine [extracellular] + Na+ [cytosol]. MAR05711, encoded by SLC7A6. PMID 14770309, 14770310. MetaNetX MNXR105720.